5-aminoimidazole ribonucleotide biosynthesis II in Nostoc punctiforme
Subsystem of Nostoc-punctiforme (paromita98/RECONSTRUCTION-OF-GENOME-SCALE-METABOLIC-MODEL), a genome-scale metabolic model of Nostoc punctiforme. It holds 4 reactions and 4 genes.

- H2O + L-Glutamine + PRPP → PPi + H+ + L-Glutamate + 5-Phosphoribosylamine in the cytosol. 5-phosphoribosylamine:diphosphate phospho-alpha-D-ribosyltransferase (glutamate-amidating) (EC 2.4.2.14), encoded by NC_010628_1_1039128_1040465.
- ATP + Glycine + 5-Phosphoribosylamine → Phosphate + H+ + ADP + GAR in the cytosol. 5-Phospho-D-ribosylamine:glycine ligase (ADP-forming) (EC 6.3.4.13, 6.3.1.3), encoded by NC_010628_1_3016691_3017965.
- H2O + ATP + L-Glutamine + N-Formyl-GAR → Phosphate + H+ + ADP + L-Glutamate + 5'-Phosphoribosylformylglycinamidine in the cytosol. 5'-Phosphoribosylformylglycinamide:L-glutamine amido-ligase (ADP-forming) (EC 6.3.5.3), encoded by NC_010628_1_1036537_1038837 and NC_010628_1_8141686_8142351.
- ATP + 5'-Phosphoribosylformylglycinamidine → Phosphate + H+ + ADP + AIR in the cytosol. 2-(Formamido)-N1-(5-phosphoribosyl)acetamidine cyclo-ligase (ADP-forming) (EC 6.3.3.1), no gene assigned.